Cardiolipin Biosynthesis CL(i-12:0/i-12:0/a-13:0/i-19:0)[rac] (SMP0431189)

Organism: Mus musculus
Category: Metabolite Pathway / Metabolic

Reactions among these elements:
1. Dihydroxyacetone phosphate + NADH => Glycerol 3-phosphate + NAD; enzyme: Glycerol-3-phosphate dehydrogenase [NAD(+)], cytoplasmic (Gpd1)
2. Isododecanoyl-CoA + Glycerol 3-phosphate => Coenzyme A + LysoPA(i-12:0/0:0); enzyme: Glycerol-3-phosphate acyltransferase
3. LysoPA(i-12:0/0:0) + Isododecanoyl-CoA => PA(i-12:0/i-12:0) + Coenzyme A; enzyme: 1-Acyl-sn-glycerol-3-phosphate acyltransferase epsilon
4. Cytidine triphosphate + PA(i-12:0/i-12:0) => Pyrophosphate + CDP-DG(i-12:0/i-12:0); enzyme: Phosphatidate cytidylyltransferase 2
5. CDP-DG(i-12:0/i-12:0) + Glycerol 3-phosphate => PGP(i-12:0/i-12:0) + Cytidine monophosphate; enzyme: CDP-diacylglycerol--glycerol-3-phosphate 3-phosphatidyltransferase, mitochondrial

Proteins:
Glycerol-3-phosphate dehydrogenase [NAD(+)], cytoplasmic (Gpd1, P13707); Glycerol-3-phosphate dehydrogenase [NAD(+)], cytoplasmic (Gpd1, Q5DTS5); 1-Acyl-sn-glycerol-3-phosphate acyltransferase epsilon (Agpat5, Q9D1E8); 1-acyl-sn-glycerol-3-phosphate acyltransferase epsilon (Agpat5, Q8CGN6); Phosphatidate cytidylyltransferase 2 (Cds2, Q99L43); Phosphatidate cytidylyltransferase 2 (Cds2, Q6NSU1); CDP-diacylglycerol--glycerol-3-phosphate 3-phosphatidyltransferase, mitochondrial (Pgs1, Q8BHF7); CDP-diacylglycerol--glycerol-3-phosphate 3-phosphatidyltransferase, mitochondrial (Pgs1, Q8R4R7); Phosphatidylglycerophosphatase and protein-tyrosine phosphatase 1 (Ptpmt1, Q66GT5); Phosphatidylglycerophosphatase and protein-tyrosine phosphatase 1 (Ptpmt1, Q9D622); Glycerol-3-phosphate acyltransferase; Cardiolipin synthase

Genes in the diagram:
Gpam, Crls1

Metabolites:
CDP-DG(a-13:0/i-19:0); CDP-DG(i-12:0/i-12:0); Coenzyme A; Cytidine monophosphate; Cytidine triphosphate; Dihydroxyacetone phosphate; Glycerol 3-phosphate; Hydrogen Ion; Isododecanoyl-CoA; LysoPA(i-12:0/0:0); NAD; NADH; PA(i-12:0/i-12:0); PG(16:0/16:0); PGP(i-12:0/i-12:0); Phosphate; Pyrophosphate; Water

Description:
Cardiolipin (CL) is an important component of the inner mitochondrial membrane where it constitutes about 20% of the total lipid composition. It is essential for the optimal function of numerous enzymes that are involved in mitochondrial energy metabolism (Wikipedia). Cardiolipin biosynthesis occurs mainly in the mitochondria, but there also exists an alternative synthesis route for CDP-diacylglycerol that takes place in the endoplasmic reticulum. This second route may supplement this pathway. All membrane-localized enzymes are coloured dark green in the image. First, dihydroxyacetone phosphate (or glycerone phosphate) from glycolysis is used by the cytosolic enzyme glycerol-3-phosphate dehydrogenase [NAD(+)] to synthesize sn-glycerol 3-phosphate. Second, the mitochondrial outer membrane enzyme glycerol-3-phosphate acyltransferase esterifies an acyl-group to the sn-1 position of sn-glycerol 3-phosphate to form 1-acyl-sn-glycerol 3-phosphate (lysophosphatidic acid or LPA). Third, the enzyme 1-acyl-sn-glycerol-3-phosphate acyltransferase converts LPA into phosphatidic acid (PA or 1,2-diacyl-sn-glycerol 3-phosphate) by esterifying an acyl-group to the sn-2 position of the glycerol backbone. PA is then transferred to the inner mitochondrial membrane to continue cardiolipin synthesis. Fourth, magnesium-dependent phosphatidate cytidylyltransferase catalyzes the conversion of PA into CDP-diacylglycerol. Fifth, CDP-diacylglycerol--glycerol-3-phosphate 3-phosphatidyltransferase synthesizes phosphatidylglycerophosphate (PGP). Sixth, phosphatidylglycerophosphatase and protein-tyrosine phosphatase dephosphorylates PGP to form phosphatidylglycerol (PG). Last, cardiolipin synthase catalyzes the synthesis of cardiolipin by transferring a phosphatidyl group from a second CDP-diacylglycerol to PG. It requires a divalent metal cation cofactor.

References:
PMID 3027100, PMID 3755721, PMID 3015943, PMID 1721057, PMID 16682971, PMID 16141072